Biosynthesis of amino acids - Alteromonas sp. Mac2
KEGG pathway alz01230
Organism: Alteromonas sp. Mac2 (Prokaryotes > Bacteria > other Gammaproteobacteria > Alteromonas)
Genes are placed on KEGG's reference pathway by orthology. The organism may not use every step.
Class: Pathway map

This map presents a modular architecture of the biosynthesis pathways of twenty amino acids, which may be viewed as consisting of the core part and its extensions. The core part is the KEGG module for conversion of three-carbon compounds from glyceraldehyde-3P to pyruvate, together with the pathways around serine and glycine. This KEGG module is the most conserved one in the KEGG MODULE database and is found in almost all the completely sequenced genomes. The extensions are the pathways containing the reaction modules RM001, RM033, RM032, and RM002 for biosynthesis of branched-chain amino acids (left) and basic amino acids (bottom), and the pathways for biosynthesis of histidine and aromatic amino acids (top right). It is interesting to note that the so-called essential amino acids that cannot be synthesized in human and other organisms generally appear in these extensions. Furthermore, the bottom extension of basic amino acids appears to be most divergent containing multiple pathways for lysine biosynthesis and multiple gene sets for arginine biosynthesis.

## Valine/isoleucine biosynthesis, pyruvate => valine / 2-oxobutanoate => isoleucine (module M00019, complete in this genome)
(1) Pyruvate => (S)-2-Acetolactate. (S)-2-Acetolactate + CO2 <=> 2 Pyruvate (R00226, EC 2.2.1.6). Catalysed by acetolactate synthase I/II/III large subunit: AV940_02340, AV940_18040; acetolactate synthase I/III small subunit: ilvH (AV940_02345).
(2) (S)-2-Acetolactate <=> 3-Hydroxy-3-methyl-2-oxobutanoic acid (R05071, EC 1.1.1.86). Catalysed by ketol-acid reductoisomerase: AV940_19325.
(3) 3-Hydroxy-3-methyl-2-oxobutanoic acid => (R)-2,3-Dihydroxy-3-methylbutanoate. (R)-2,3-Dihydroxy-3-methylbutanoate + NADP+ <=> 3-Hydroxy-3-methyl-2-oxobutanoic acid + NADPH + H+ (R04440, EC 1.1.1.86). Catalysed by ketol-acid reductoisomerase: AV940_19325.
Alternative to steps 2-3: (S)-2-Acetolactate => (R)-2,3-Dihydroxy-3-methylbutanoate. (R)-2,3-Dihydroxy-3-methylbutanoate + NADP+ <=> (S)-2-Acetolactate + NADPH + H+ (R04439, EC 1.1.1.86). Catalysed by ketol-acid reductoisomerase: AV940_19325.
(4) (R)-2,3-Dihydroxy-3-methylbutanoate => 3-Methyl-2-oxobutanoic acid. (R)-2,3-Dihydroxy-3-methylbutanoate <=> 3-Methyl-2-oxobutanoic acid + H2O (R04441, EC 4.2.1.9). Catalysed by dihydroxy-acid dehydratase: AV940_19300.
(5) 3-Methyl-2-oxobutanoic acid <=> L-Valine. L-Valine + 2-Oxoglutarate <=> 3-Methyl-2-oxobutanoic acid + L-Glutamate (R01214, EC 2.6.1.42). Catalysed by branched-chain amino acid aminotransferase: AV940_19305.
(6) New starting compound: 2-Oxobutanoate => (S)-2-Aceto-2-hydroxybutanoate. Pyruvate + 2-Oxobutanoate <=> (S)-2-Aceto-2-hydroxybutanoate + CO2 (R08648, EC 2.2.1.6). Catalysed by acetolactate synthase I/II/III large subunit: AV940_02340, AV940_18040; acetolactate synthase I/III small subunit: ilvH.
(7) (S)-2-Aceto-2-hydroxybutanoate <=> (R)-3-Hydroxy-3-methyl-2-oxopentanoate (R05069, EC 1.1.1.86). Catalysed by ketol-acid reductoisomerase: AV940_19325.
(8) (R)-3-Hydroxy-3-methyl-2-oxopentanoate => (R)-2,3-Dihydroxy-3-methylpentanoate. (R)-2,3-Dihydroxy-3-methylpentanoate + NADP+ <=> (R)-3-Hydroxy-3-methyl-2-oxopentanoate + NADPH + H+ (R05068, EC 1.1.1.86). Catalysed by ketol-acid reductoisomerase: AV940_19325.
(9) (R)-2,3-Dihydroxy-3-methylpentanoate => (S)-3-Methyl-2-oxopentanoic acid. (R)-2,3-Dihydroxy-3-methylpentanoate <=> (S)-3-Methyl-2-oxopentanoic acid + H2O (R05070, EC 4.2.1.9). Catalysed by dihydroxy-acid dehydratase: AV940_19300.
(10) (S)-3-Methyl-2-oxopentanoic acid <=> L-Isoleucine. L-Isoleucine + 2-Oxoglutarate <=> (S)-3-Methyl-2-oxopentanoic acid + L-Glutamate (R02199, EC 2.6.1.42). Catalysed by branched-chain amino acid aminotransferase: AV940_19305.

## Lysine biosynthesis, succinyl-DAP pathway, aspartate => lysine (module M00016, complete in this genome)
(1) L-Aspartate => 4-Phospho-L-aspartate. ATP + L-Aspartate <=> ADP + 4-Phospho-L-aspartate (R00480, EC 2.7.2.4). Catalysed by aspartate kinase: AV940_03790; bifunctional aspartokinase / homoserine dehydrogenase 1: thrA (AV940_15305).
(2) 4-Phospho-L-aspartate => L-Aspartate 4-semialdehyde. L-Aspartate 4-semialdehyde + Orthophosphate + NADP+ <=> 4-Phospho-L-aspartate + NADPH + H+ (R02291, EC 1.2.1.11). Catalysed by aspartate-semialdehyde dehydrogenase: AV940_08455, AV940_12180.
(3) L-Aspartate 4-semialdehyde => (2S,4S)-4-Hydroxy-2,3,4,5-tetrahydrodipicolinate. L-Aspartate 4-semialdehyde + Pyruvate <=> (2S,4S)-4-Hydroxy-2,3,4,5-tetrahydrodipicolinate + H2O (R10147, EC 4.3.3.7). Catalysed by 4-hydroxy-tetrahydrodipicolinate synthase: AV940_01300, AV940_05830.
(4) (2S,4S)-4-Hydroxy-2,3,4,5-tetrahydrodipicolinate => 2,3,4,5-Tetrahydrodipicolinate. 2,3,4,5-Tetrahydrodipicolinate + NAD+ + H2O <=> (2S,4S)-4-Hydroxy-2,3,4,5-tetrahydrodipicolinate + NADH + H+ (R04198, EC 1.17.1.8). Catalysed by 4-hydroxy-tetrahydrodipicolinate reductase: AV940_07980. Alternatively: 2,3,4,5-Tetrahydrodipicolinate + NADP+ + H2O <=> (2S,4S)-4-Hydroxy-2,3,4,5-tetrahydrodipicolinate + NADPH + H+ (R04199, EC 1.17.1.8). Catalysed by 4-hydroxy-tetrahydrodipicolinate reductase: AV940_07980.
(5) 2,3,4,5-Tetrahydrodipicolinate => N-Succinyl-2-L-amino-6-oxoheptanedioate. Succinyl-CoA + 2,3,4,5-Tetrahydrodipicolinate + H2O <=> CoA + N-Succinyl-2-L-amino-6-oxoheptanedioate (R04365, EC 2.3.1.117). Catalysed by 2,3,4,5-tetrahydropyridine-2,6-dicarboxylate N-succinyltransferase: dapD (AV940_04870).
(6) N-Succinyl-2-L-amino-6-oxoheptanedioate => N-Succinyl-LL-2,6-diaminoheptanedioate. N-Succinyl-LL-2,6-diaminoheptanedioate + 2-Oxoglutarate <=> N-Succinyl-2-L-amino-6-oxoheptanedioate + L-Glutamate (R04475, EC 2.6.1.17). Catalysed by acetylornithine/N-succinyldiaminopimelate aminotransferase: AV940_02035.
(7) N-Succinyl-LL-2,6-diaminoheptanedioate => LL-2,6-Diaminoheptanedioate. N-Succinyl-LL-2,6-diaminoheptanedioate + H2O <=> Succinate + LL-2,6-Diaminoheptanedioate (R02734, EC 3.5.1.18). Catalysed by succinyl-diaminopimelate desuccinylase: AV940_07675, AV940_13120.
(8) LL-2,6-Diaminoheptanedioate <=> meso-2,6-Diaminoheptanedioate (R02735, EC 5.1.1.7). Catalysed by diaminopimelate epimerase: dapF (AV940_01080).
(9) meso-2,6-Diaminoheptanedioate => L-Lysine. meso-2,6-Diaminoheptanedioate <=> L-Lysine + CO2 (R00451, EC 4.1.1.20). Catalysed by diaminopimelate decarboxylase: AV940_01085.

## Histidine biosynthesis, PRPP => histidine (module M00026, complete in this genome)
(1) 5-Phospho-alpha-D-ribose 1-diphosphate => 1-(5-Phospho-D-ribosyl)-ATP. 1-(5-Phospho-D-ribosyl)-ATP + Diphosphate <=> ATP + 5-Phospho-alpha-D-ribose 1-diphosphate (R01071, EC 2.4.2.17). Catalysed by ATP phosphoribosyltransferase: hisG (AV940_12485).
(2) 1-(5-Phospho-D-ribosyl)-ATP => Phosphoribosyl-AMP. 1-(5-Phospho-D-ribosyl)-ATP + H2O <=> Phosphoribosyl-AMP + Diphosphate (R04035, EC 3.6.1.31). Catalysed by phosphoribosyl-AMP cyclohydrolase / phosphoribosyl-ATP pyrophosphohydrolase: AV940_12520.
(3) Phosphoribosyl-AMP => 5-(5-Phospho-D-ribosylaminoformimino)-1-(5-phosphoribosyl)-imidazole-4-carboxamide. Phosphoribosyl-AMP + H2O <=> 5-(5-Phospho-D-ribosylaminoformimino)-1-(5-phosphoribosyl)-imidazole-4-carboxamide (R04037, EC 3.5.4.19). Catalysed by phosphoribosyl-AMP cyclohydrolase / phosphoribosyl-ATP pyrophosphohydrolase: AV940_12520.
(4) 5-(5-Phospho-D-ribosylaminoformimino)-1-(5-phosphoribosyl)-imidazole-4-carboxamide <=> N-(5'-Phospho-D-1'-ribulosylformimino)-5-amino-1-(5''-phospho-D-ribosyl)-4-imidazolecarboxamide (R04640, EC 5.3.1.16). Catalysed by phosphoribosylformimino-5-aminoimidazole carboxamide ribotide isomerase: AV940_12510.
(5) N-(5'-Phospho-D-1'-ribulosylformimino)-5-amino-1-(5''-phospho-D-ribosyl)-4-imidazolecarboxamide => D-erythro-1-(Imidazol-4-yl)glycerol 3-phosphate. N-(5'-Phospho-D-1'-ribulosylformimino)-5-amino-1-(5''-phospho-D-ribosyl)-4-imidazolecarboxamide + L-Glutamine <=> D-erythro-1-(Imidazol-4-yl)glycerol 3-phosphate + 1-(5'-Phosphoribosyl)-5-amino-4-imidazolecarboxamide + L-Glutamate (R04558, EC 4.3.2.10). Catalysed by imidazole glycerol-phosphate synthase subunit HisF: AV940_12515; imidazole glycerol-phosphate synthase subunit HisH: AV940_12505.
(6) D-erythro-1-(Imidazol-4-yl)glycerol 3-phosphate => 3-(Imidazol-4-yl)-2-oxopropyl phosphate. D-erythro-1-(Imidazol-4-yl)glycerol 3-phosphate <=> 3-(Imidazol-4-yl)-2-oxopropyl phosphate + H2O (R03457, EC 4.2.1.19). Catalysed by imidazoleglycerol-phosphate dehydratase / histidinol-phosphatase: AV940_12500.
(7) 3-(Imidazol-4-yl)-2-oxopropyl phosphate => L-Histidinol phosphate. L-Histidinol phosphate + 2-Oxoglutarate <=> 3-(Imidazol-4-yl)-2-oxopropyl phosphate + L-Glutamate (R03243, EC 2.6.1.9). Catalysed by histidinol-phosphate aminotransferase: AV940_11210, AV940_12495, AV940_16470.
(8) L-Histidinol phosphate => L-Histidinol. L-Histidinol phosphate + H2O <=> L-Histidinol + Orthophosphate (R03013, EC 3.1.3.15). Catalysed by imidazoleglycerol-phosphate dehydratase / histidinol-phosphatase: AV940_12500.
(9) L-Histidinol => L-Histidinal. L-Histidinol + NAD+ <=> L-Histidinal + NADH + H+ (R03012, EC 1.1.1.23). Catalysed by histidinol dehydrogenase: hisD (AV940_12490).
(10) L-Histidinal => L-Histidine. L-Histidinal + H2O + NAD+ <=> L-Histidine + NADH + H+ (R01163, EC 1.1.1.23). Catalysed by histidinol dehydrogenase: hisD.

## Shikimate pathway, phosphoenolpyruvate + erythrose-4P => chorismate (module M00022, complete in this genome)
(1) Phosphoenolpyruvate + D-Erythrose 4-phosphate => 2-Dehydro-3-deoxy-D-arabino-heptonate 7-phosphate. Phosphoenolpyruvate + D-Erythrose 4-phosphate + H2O <=> 2-Dehydro-3-deoxy-D-arabino-heptonate 7-phosphate + Orthophosphate (R01826, EC 2.5.1.54). Catalysed by 3-deoxy-7-phosphoheptulonate synthase: AV940_08275, AV940_08705.
(2) 2-Dehydro-3-deoxy-D-arabino-heptonate 7-phosphate => 3-Dehydroquinate. 2-Dehydro-3-deoxy-D-arabino-heptonate 7-phosphate <=> 3-Dehydroquinate + Orthophosphate (R03083, EC 4.2.3.4). Catalysed by 3-dehydroquinate synthase: AV940_02085.
(3) 3-Dehydroquinate => 3-Dehydroshikimate. 3-Dehydroquinate <=> 3-Dehydroshikimate + H2O (R03084, EC 4.2.1.10). Catalysed by 3-dehydroquinate dehydratase II: AV940_18830.
(4) 3-Dehydroshikimate => Shikimate. Shikimate + NADP+ <=> 3-Dehydroshikimate + NADPH + H+ (R02413, EC 1.1.1.25). Catalysed by shikimate dehydrogenase: AV940_00145.
(5) Shikimate => Shikimate 3-phosphate. ATP + Shikimate <=> ADP + Shikimate 3-phosphate (R02412, EC 2.7.1.71). Catalysed by shikimate kinase: aroK (AV940_02090).
(6) Shikimate 3-phosphate => 5-O-(1-Carboxyvinyl)-3-phosphoshikimate. Phosphoenolpyruvate + Shikimate 3-phosphate <=> Orthophosphate + 5-O-(1-Carboxyvinyl)-3-phosphoshikimate (R03460, EC 2.5.1.19). Catalysed by 3-phosphoshikimate 1-carboxyvinyltransferase: AV940_05630.
(7) 5-O-(1-Carboxyvinyl)-3-phosphoshikimate => Chorismate. 5-O-(1-Carboxyvinyl)-3-phosphoshikimate <=> Chorismate + Orthophosphate (R01714, EC 4.2.3.5). Catalysed by chorismate synthase: AV940_09180.

## Tryptophan biosynthesis, chorismate => tryptophan (module M00023, complete in this genome)
(1) Chorismate => Anthranilate. Chorismate + Ammonia <=> Anthranilate + Pyruvate + H2O (R00985, EC 4.1.3.27). Catalysed by anthranilate synthase component I: AV940_08130; anthranilate synthase component II: AV940_08135. Alternatively: Chorismate + L-Glutamine <=> Anthranilate + Pyruvate + L-Glutamate (R00986, EC 4.1.3.27). Catalysed by anthranilate synthase component I: AV940_08130; anthranilate synthase component II: AV940_08135.
(2) Anthranilate => N-(5-Phospho-D-ribosyl)anthranilate. N-(5-Phospho-D-ribosyl)anthranilate + Diphosphate <=> Anthranilate + 5-Phospho-alpha-D-ribose 1-diphosphate (R01073, EC 2.4.2.18). Catalysed by anthranilate phosphoribosyltransferase: AV940_08140.
(3) N-(5-Phospho-D-ribosyl)anthranilate <=> 1-(2-Carboxyphenylamino)-1-deoxy-D-ribulose 5-phosphate (R03509, EC 5.3.1.24). Catalysed by indole-3-glycerol phosphate synthase / phosphoribosylanthranilate isomerase: AV940_08145.
(4) 1-(2-Carboxyphenylamino)-1-deoxy-D-ribulose 5-phosphate => Indoleglycerol phosphate. 1-(2-Carboxyphenylamino)-1-deoxy-D-ribulose 5-phosphate <=> Indoleglycerol phosphate + CO2 + H2O (R03508, EC 4.1.1.48). Catalysed by indole-3-glycerol phosphate synthase / phosphoribosylanthranilate isomerase: AV940_08145.
(5) Indoleglycerol phosphate => L-Tryptophan. L-Serine + Indoleglycerol phosphate <=> L-Tryptophan + D-Glyceraldehyde 3-phosphate + H2O (R02722, EC 4.2.1.20). Catalysed by tryptophan synthase alpha chain: AV940_08155; tryptophan synthase beta chain: AV940_08150.

## Glycolysis, core module involving three-carbon compounds (module M00002, complete in this genome)
(1) Glycerone phosphate <=> D-Glyceraldehyde 3-phosphate. D-Glyceraldehyde 3-phosphate <=> Glycerone phosphate (R01015, EC 5.3.1.1). Catalysed by triosephosphate isomerase (TIM): AV940_06365.
(2) D-Glyceraldehyde 3-phosphate <=> 3-Phospho-D-glyceroyl phosphate. D-Glyceraldehyde 3-phosphate + Orthophosphate + NAD+ <=> 3-Phospho-D-glyceroyl phosphate + NADH + H+ (R01061, EC 1.2.1.12). Catalysed by glyceraldehyde 3-phosphate dehydrogenase (phosphorylating): AV940_11405, AV940_11440.
(3) 3-Phospho-D-glyceroyl phosphate <=> 3-Phospho-D-glycerate. ATP + 3-Phospho-D-glycerate <=> ADP + 3-Phospho-D-glyceroyl phosphate (R01512, EC 2.7.2.3). Catalysed by phosphoglycerate kinase: AV940_04180.
(4) 3-Phospho-D-glycerate <=> 2-Phospho-D-glycerate. 2-Phospho-D-glycerate <=> 3-Phospho-D-glycerate (R01518, EC 5.4.2.11). Catalysed by 2,3-bisphosphoglycerate-dependent phosphoglycerate mutase: gpmA (AV940_01770).
(5) 2-Phospho-D-glycerate <=> Phosphoenolpyruvate. 2-Phospho-D-glycerate <=> Phosphoenolpyruvate + H2O (R00658, EC 4.2.1.11). Catalysed by enolase 1/2/3: eno (AV940_04600).
(6) Phosphoenolpyruvate => Pyruvate. ATP + Pyruvate <=> ADP + Phosphoenolpyruvate (R00200, EC 2.7.1.40). Catalysed by pyruvate kinase: AV940_11480.

## Threonine biosynthesis, aspartate => homoserine => threonine (module M00018, complete in this genome)
(1) L-Aspartate => 4-Phospho-L-aspartate. Reaction R00480 (AV940_03790, thrA), as in step 1 of module M00016.
(2) 4-Phospho-L-aspartate => L-Aspartate 4-semialdehyde. Reaction R02291 (AV940_08455, AV940_12180), as in step 2 of module M00016.
(3) L-Aspartate 4-semialdehyde => L-Homoserine. L-Homoserine + NAD+ <=> L-Aspartate 4-semialdehyde + NADH + H+ (R01773, EC 1.1.1.3). Catalysed by bifunctional aspartokinase / homoserine dehydrogenase 1: thrA. Alternatively: L-Homoserine + NADP+ <=> L-Aspartate 4-semialdehyde + NADPH + H+ (R01775, EC 1.1.1.3). Catalysed by bifunctional aspartokinase / homoserine dehydrogenase 1: thrA.
(4) L-Homoserine => O-Phospho-L-homoserine. ATP + L-Homoserine <=> ADP + O-Phospho-L-homoserine (R01771, EC 2.7.1.39). Catalysed by homoserine kinase: AV940_15300.
(5) O-Phospho-L-homoserine => L-Threonine. O-Phospho-L-homoserine + H2O <=> L-Threonine + Orthophosphate (R01466, EC 4.2.3.1). Catalysed by threonine synthase: AV940_15295.

## Pentose phosphate pathway, non-oxidative phase, fructose-6P => ribose-5P (module M00007, complete in this genome)
(1) D-Fructose 6-phosphate + D-Glyceraldehyde 3-phosphate <=> D-Erythrose 4-phosphate + D-Xylulose 5-phosphate (R01067, EC 2.2.1.1). Catalysed by transketolase: AV940_04170.
(2) D-Erythrose 4-phosphate + D-Fructose 6-phosphate <=> Sedoheptulose 7-phosphate + D-Glyceraldehyde 3-phosphate. Sedoheptulose 7-phosphate + D-Glyceraldehyde 3-phosphate <=> D-Erythrose 4-phosphate + D-Fructose 6-phosphate (R08575, EC 2.2.1.2). Catalysed by transaldolase: AV940_15275.
(3) Sedoheptulose 7-phosphate + D-Glyceraldehyde 3-phosphate <=> D-Ribose 5-phosphate + D-Xylulose 5-phosphate (R01641, EC 2.2.1.1). Catalysed by transketolase: AV940_04170.
(4) D-Xylulose 5-phosphate <=> D-Ribulose 5-phosphate. D-Ribulose 5-phosphate <=> D-Xylulose 5-phosphate (R01529, EC 5.1.3.1). Catalysed by ribulose-phosphate 3-epimerase: AV940_02055.
(5) D-Ribulose 5-phosphate <=> D-Ribose 5-phosphate. D-Ribose 5-phosphate <=> D-Ribulose 5-phosphate (R01056, EC 5.3.1.6). Catalysed by ribose 5-phosphate isomerase A: AV940_14870.

## Citrate cycle, first carbon oxidation, oxaloacetate => 2-oxoglutarate (module M00010, complete in this genome)
(1) Oxaloacetate + Acetyl-CoA => Citrate. Citrate + CoA <=> Acetyl-CoA + H2O + Oxaloacetate (R00351, EC 2.3.3.1, 2.3.3.5). Catalysed by citrate synthase: gltA (AV940_10420); 2-methylcitrate synthase: AV940_15510.
(2) Citrate => Isocitrate. Citrate <=> cis-Aconitate + H2O (R01325, EC 4.2.1.3). Catalysed by aconitate hydratase: acnA (AV940_01775); aconitate hydratase 2 / 2-methylisocitrate dehydratase: AV940_03770, AV940_03780. Then: Isocitrate <=> cis-Aconitate + H2O (R01900, EC 4.2.1.3). Catalysed by aconitate hydratase: acnA; aconitate hydratase 2 / 2-methylisocitrate dehydratase: AV940_03770, AV940_03780. Alternatively: Citrate <=> Isocitrate (R01324, EC 4.2.1.3). Catalysed by aconitate hydratase: acnA; aconitate hydratase 2 / 2-methylisocitrate dehydratase: AV940_03770, AV940_03780.
(3) Isocitrate => 2-Oxoglutarate. Isocitrate + NADP+ <=> Oxalosuccinate + NADPH + H+ (R01899, EC 1.1.1.42). Catalysed by isocitrate dehydrogenase: AV940_06555. Then: Oxalosuccinate <=> 2-Oxoglutarate + CO2 (R00268, EC 1.1.1.42). Catalysed by isocitrate dehydrogenase: AV940_06555. Alternatively: Isocitrate + NADP+ <=> 2-Oxoglutarate + CO2 + NADPH + H+ (R00267, EC 1.1.1.42). Catalysed by isocitrate dehydrogenase: AV940_06555. Alternatively: Isocitrate + NAD+ <=> 2-Oxoglutarate + CO2 + NADH + H+ (R00709, EC 1.1.1.41). Catalysed by isocitrate dehydrogenase (NAD+): AV940_04765.

## Serine biosynthesis, glycerate-3P => serine (module M00020, complete in this genome)
(1) 3-Phospho-D-glycerate <=> 3-Phosphonooxypyruvate. 3-Phospho-D-glycerate + NAD+ <=> 3-Phosphonooxypyruvate + NADH + H+ (R01513, EC 1.1.1.95). Catalysed by D-3-phosphoglycerate dehydrogenase / 2-oxoglutarate reductase: AV940_14875.
(2) 3-Phosphonooxypyruvate <=> O-Phospho-L-serine. O-Phospho-L-serine + 2-Oxoglutarate <=> 3-Phosphonooxypyruvate + L-Glutamate (R04173, EC 2.6.1.52). Catalysed by phosphoserine aminotransferase: AV940_05635.
(3) O-Phospho-L-serine => L-Serine. O-Phospho-L-serine + H2O <=> L-Serine + Orthophosphate (R00582, EC 3.1.3.3). Catalysed by phosphoserine phosphatase: AV940_12895.

## Proline biosynthesis, glutamate => proline (module M00015, complete in this genome)
(1) L-Glutamate => L-Glutamyl 5-phosphate. ATP + L-Glutamate <=> ADP + L-Glutamyl 5-phosphate (R00239, EC 2.7.2.11). Catalysed by glutamate 5-kinase: AV940_06315, AV940_19380.
(2) L-Glutamyl 5-phosphate => L-Glutamate 5-semialdehyde. L-Glutamate 5-semialdehyde + Orthophosphate + NADP+ <=> L-Glutamyl 5-phosphate + NADPH + H+ (R03313, EC 1.2.1.41). Catalysed by glutamate-5-semialdehyde dehydrogenase: AV940_06310.
(3) L-Glutamate 5-semialdehyde => (S)-1-Pyrroline-5-carboxylate. L-Glutamate 5-semialdehyde <=> (S)-1-Pyrroline-5-carboxylate + H2O (R03314). Non-enzymatic.
(4) (S)-1-Pyrroline-5-carboxylate => L-Proline. L-Proline + NADP+ <=> (S)-1-Pyrroline-5-carboxylate + NADPH + H+ (R01251, EC 1.5.1.2). Catalysed by pyrroline-5-carboxylate reductase: AV940_15225.

## Cysteine biosynthesis, serine => cysteine (module M00021, complete in this genome)
(1) L-Serine => O-Acetyl-L-serine. L-Serine + Acetyl-CoA <=> O-Acetyl-L-serine + CoA (R00586, EC 2.3.1.30). Catalysed by serine O-acetyltransferase: cysE (AV940_01060), AV940_07345, AV940_13315, AV940_13495.
(2) O-Acetyl-L-serine + Hydrogen sulfide => L-Cysteine. O-Acetyl-L-serine + Hydrogen sulfide <=> L-Cysteine + Acetate (R00897, EC 2.5.1.47). Catalysed by cysteine synthase: AV940_05975, AV940_17420.

## Methionine biosynthesis, aspartate => homoserine => methionine (module M00017, partly present)
(1) L-Aspartate => 4-Phospho-L-aspartate. Reaction R00480 (AV940_03790, thrA), as in step 1 of module M00016.
(2) 4-Phospho-L-aspartate => L-Aspartate 4-semialdehyde. Reaction R02291 (AV940_08455, AV940_12180), as in step 2 of module M00016.
(3) L-Aspartate 4-semialdehyde => L-Homoserine. Reaction R01773 (thrA), as in step 3 of module M00018. Alternatively: Reaction R01775 (thrA), as in step 3 of module M00018.
(4) L-Homoserine => O-Succinyl-L-homoserine. Succinyl-CoA + L-Homoserine <=> CoA + O-Succinyl-L-homoserine (R01777, EC 2.3.1.46). Catalysed by homoserine O-acetyltransferase/O-succinyltransferase: AV940_08040; homoserine O-succinyltransferase/O-acetyltransferase: AV940_09635.
(5) O-Succinyl-L-homoserine => L-Cystathionine. Reaction R03260. No gene is listed for this step.
(6) From the product of step 3: L-Homoserine => O-Phospho-L-homoserine. Reaction R01771 (AV940_15300), as in step 4 of module M00018.
(7) O-Phospho-L-homoserine => L-Cystathionine. Reaction R13363. No gene is listed for this step.
(8) L-Cystathionine => L-Homocysteine. L-Cystathionine + H2O <=> L-Homocysteine + Ammonia + Pyruvate (R01286, EC 4.4.1.13). Catalysed by cysteine-S-conjugate beta-lyase: AV940_05485, AV940_15775.
(9) L-Homocysteine => L-Methionine. 5-Methyltetrahydrofolate + L-Homocysteine <=> Tetrahydrofolate + L-Methionine (R00946, EC 2.1.1.13). Catalysed by 5-methyltetrahydrofolate--homocysteine methyltransferase: AV940_09625. Alternatively: 5-Methyltetrahydropteroyltri-L-glutamate + L-Homocysteine <=> Tetrahydropteroyltri-L-glutamate + L-Methionine (R04405, EC 2.1.1.14). Catalysed by 5-methyltetrahydropteroyltriglutamate--homocysteine methyltransferase: AV940_06245.

## Ornithine biosynthesis, glutamate => ornithine (module M00028, partly present)
(1) L-Glutamate => N-Acetyl-L-glutamate. Acetyl-CoA + L-Glutamate <=> CoA + N-Acetyl-L-glutamate (R00259, EC 2.3.1.1). Catalysed by amino-acid N-acetyltransferase: AV940_02175.
(2) N-Acetyl-L-glutamate => N-Acetyl-L-glutamate 5-phosphate. ATP + N-Acetyl-L-glutamate <=> ADP + N-Acetyl-L-glutamate 5-phosphate (R02649, EC 2.7.2.8). Catalysed by acetylglutamate kinase: AV940_02195.
(3) N-Acetyl-L-glutamate 5-phosphate => N-Acetyl-L-glutamate 5-semialdehyde. N-Acetyl-L-glutamate 5-semialdehyde + Orthophosphate + NADP+ <=> N-Acetyl-L-glutamate 5-phosphate + NADPH + H+ (R03443, EC 1.2.1.38). Catalysed by N-acetyl-gamma-glutamyl-phosphate reductase: AV940_02200.
(4) N-Acetyl-L-glutamate 5-semialdehyde => N-Acetylornithine. N-Acetylornithine + 2-Oxoglutarate <=> N-Acetyl-L-glutamate 5-semialdehyde + L-Glutamate (R02283, EC 2.6.1.11). Catalysed by acetylornithine/N-succinyldiaminopimelate aminotransferase: AV940_02035.
(5) N-Acetylornithine => L-Ornithine. Reaction R00669 or R02282. No gene is listed for this step.

## Phenylalanine biosynthesis, chorismate => phenylpyruvate => phenylalanine (module M00024, partly present)
(1) Chorismate <=> Prephenate (R01715, EC 5.4.99.5). Catalysed by chorismate mutase / prephenate dehydratase: pheA (AV940_08690); chorismate mutase / prephenate dehydrogenase: tyrA (AV940_08700).
(2) Prephenate => Phenylpyruvate. Prephenate <=> Phenylpyruvate + H2O + CO2 (R01373, EC 4.2.1.51). Catalysed by chorismate mutase / prephenate dehydratase: pheA.
(3) Phenylpyruvate => L-Phenylalanine. L-Phenylalanine + 2-Oxoglutarate <=> Phenylpyruvate + L-Glutamate (R00694, EC 2.6.1.1, 2.6.1.9). Catalysed by aspartate aminotransferase: AV940_06025; histidinol-phosphate aminotransferase: AV940_11210, AV940_12495, AV940_16470.

## Tyrosine biosynthesis, chorismate => HPP => tyrosine (module M00025, partly present)
(1) Chorismate => Prephenate. Reaction R01715 (pheA, tyrA), as in step 1 of module M00024.
(2) Prephenate => 3-(4-Hydroxyphenyl)pyruvate. Prephenate + NAD+ <=> 3-(4-Hydroxyphenyl)pyruvate + CO2 + NADH + H+ (R01728, EC 1.3.1.12). Catalysed by chorismate mutase / prephenate dehydrogenase: tyrA.
(3) 3-(4-Hydroxyphenyl)pyruvate => L-Tyrosine. L-Tyrosine + 2-Oxoglutarate <=> 3-(4-Hydroxyphenyl)pyruvate + L-Glutamate (R00734, EC 2.6.1.1, 2.6.1.9). Catalysed by aspartate aminotransferase: AV940_06025; histidinol-phosphate aminotransferase: AV940_11210, AV940_12495, AV940_16470.

## Isoleucine biosynthesis, pyruvate => 2-oxobutanoate (module M00535, partly present)
(1) Pyruvate => (R)-2-Methylmalate. Reaction R07399. No gene is listed for this step.
(2) (R)-2-Methylmalate => 2-Methylmaleate. (R)-2-Methylmalate <=> 2-Methylmaleate + H2O (R03896, EC 4.2.1.35). Catalysed by 3-isopropylmalate/(R)-2-methylmalate dehydratase large subunit: AV940_04570, AV940_14335; 3-isopropylmalate/(R)-2-methylmalate dehydratase small subunit: leuD (AV940_04565), leuD (AV940_14330).
(3) 2-Methylmaleate => D-erythro-3-Methylmalate. 2-Methylmaleate + H2O <=> D-erythro-3-Methylmalate (R03898, EC 4.2.1.35). Catalysed by 3-isopropylmalate/(R)-2-methylmalate dehydratase large subunit: AV940_04570, AV940_14335; 3-isopropylmalate/(R)-2-methylmalate dehydratase small subunit: leuD.
(4) D-erythro-3-Methylmalate => 2-Oxobutanoate. 2-Oxobutanoate + CO2 + NADH + H+ <=> D-erythro-3-Methylmalate + NAD+ (R00994, EC 1.1.1.85). Catalysed by 3-isopropylmalate dehydrogenase: AV940_04575.

## Arginine biosynthesis, ornithine => arginine (module M00844, partly present)
(1) Carbamoyl phosphate + L-Ornithine => L-Citrulline. Carbamoyl phosphate + L-Ornithine <=> Orthophosphate + L-Citrulline (R01398, EC 2.1.3.3). Catalysed by ornithine carbamoyltransferase: AV940_02190.
(2) L-Citrulline + L-Aspartate => N-(L-Arginino)succinate. ATP + L-Citrulline + L-Aspartate <=> AMP + Diphosphate + N-(L-Arginino)succinate (R01954, EC 6.3.4.5). Catalysed by argininosuccinate synthase: AV940_02185.
(3) N-(L-Arginino)succinate => L-Arginine + Fumarate. Reaction R01086. No gene is listed for this step.

## Further reactions
L-Threonine => 2-Oxobutanoate. L-Threonine <=> 2-Oxobutanoate + Ammonia (R00996, EC 4.3.1.19). Catalysed by threonine dehydratase: AV940_16800, AV940_19295.
L-Methionine => S-Adenosyl-L-methionine. Orthophosphate + Diphosphate + S-Adenosyl-L-methionine <=> ATP + L-Methionine + H2O (R00177, EC 2.5.1.6). Catalysed by S-adenosylmethionine synthetase: AV940_04165.
S-Adenosyl-L-homocysteine => S-Ribosyl-L-homocysteine. S-Adenosyl-L-homocysteine + H2O <=> S-Ribosyl-L-homocysteine + Adenine (R00194, EC 3.2.2.9). Catalysed by adenosylhomocysteine nucleosidase: AV940_11485, AV940_15630, AV940_18595.
D-Fructose 6-phosphate <=> D-Fructose 1,6-bisphosphate. ATP + D-Fructose 6-phosphate <=> ADP + D-Fructose 1,6-bisphosphate (R00756, EC 2.7.1.11). Catalysed by 6-phosphofructokinase 1: AV940_10170.
D-Fructose 1,6-bisphosphate <=> D-Glyceraldehyde 3-phosphate. D-Fructose 1,6-bisphosphate <=> Glycerone phosphate + D-Glyceraldehyde 3-phosphate (R01068, EC 4.1.2.13). Catalysed by fructose-bisphosphate aldolase, class I: AV940_04185.
L-Arogenate => L-Phenylalanine. L-Arogenate <=> L-Phenylalanine + H2O + CO2 (R00691, EC 4.2.1.51). Catalysed by chorismate mutase / prephenate dehydratase: pheA.
D-Ribose 5-phosphate => 5-Phospho-alpha-D-ribose 1-diphosphate. ATP + D-Ribose 5-phosphate <=> AMP + 5-Phospho-alpha-D-ribose 1-diphosphate (R01049, EC 2.7.6.1). Catalysed by ribose-phosphate pyrophosphokinase: AV940_07830.
3-Methyl-2-oxobutanoic acid => alpha-Isopropylmalate. alpha-Isopropylmalate + CoA <=> Acetyl-CoA + 3-Methyl-2-oxobutanoic acid + H2O (R01213, EC 2.3.3.13). Catalysed by 2-isopropylmalate synthase: AV940_04580.
alpha-Isopropylmalate => (2R,3S)-3-Isopropylmalate. (2R,3S)-3-Isopropylmalate <=> alpha-Isopropylmalate (R10170, EC 4.2.1.33). Catalysed by 3-isopropylmalate/(R)-2-methylmalate dehydratase large subunit: AV940_04570, AV940_14335; 3-isopropylmalate/(R)-2-methylmalate dehydratase small subunit: leuD.
(2R,3S)-3-Isopropylmalate => 4-Methyl-2-oxopentanoate. (2R,3S)-3-Isopropylmalate + NAD+ <=> 4-Methyl-2-oxopentanoate + CO2 + NADH + H+ (R10052, EC 1.1.1.85). Catalysed by 3-isopropylmalate dehydrogenase: AV940_04575.
L-Aspartate <=> Oxaloacetate. L-Aspartate + 2-Oxoglutarate <=> Oxaloacetate + L-Glutamate (R00355, EC 2.6.1.1). Catalysed by aspartate aminotransferase: AV940_06025.
L-Aspartate => L-Asparagine. ATP + L-Aspartate + L-Glutamine + H2O <=> AMP + Diphosphate + L-Asparagine + L-Glutamate (R00578, EC 6.3.5.4). Catalysed by asparagine synthase (glutamine-hydrolysing): asnB (AV940_08955).
L-Glutamate => L-Glutamine. ATP + L-Glutamate + Ammonia <=> ADP + Orthophosphate + L-Glutamine (R00253, EC 6.3.1.2). Catalysed by glutamine synthetase: glnA (AV940_15795).
L-Glutamine => L-Glutamate. 2 L-Glutamate + NADP+ <=> L-Glutamine + 2-Oxoglutarate + NADPH + H+ (R00114, EC 1.4.1.13). Catalysed by glutamate synthase (NADPH) large chain: gltB (AV940_15575); glutamate synthase (NADPH) small chain: AV940_15580.
Glycine <=> L-Serine. 5,10-Methylenetetrahydrofolate + Glycine + H2O <=> Tetrahydrofolate + L-Serine (R00945, EC 2.1.2.1). Catalysed by glycine hydroxymethyltransferase: glyA (AV940_00520), glyA (AV940_12865).
L-Serine => Pyruvate. L-Serine <=> Pyruvate + Ammonia (R00220, EC 4.3.1.17, 4.3.1.19). Catalysed by L-serine dehydratase: AV940_00560, AV940_05075; threonine dehydratase: AV940_16800, AV940_19295.
2-Oxoglutarate <=> L-Glutamate. L-Alanine + 2-Oxoglutarate <=> Pyruvate + L-Glutamate (R00258, EC 2.6.1.2). Catalysed by alanine-synthesizing transaminase: AV940_06195.
(S)-1-Pyrroline-5-carboxylate => L-Proline. L-Proline + NAD+ <=> (S)-1-Pyrroline-5-carboxylate + NADH + H+ (R01248, EC 1.5.1.2). Catalysed by pyrroline-5-carboxylate reductase: AV940_15225.
O-Phospho-L-serine => L-Cysteine. O-Phospho-L-serine + Hydrogen sulfide <=> L-Cysteine + Orthophosphate (R07274, EC 2.5.1.47). Catalysed by cysteine synthase: AV940_05975, AV940_17420.
L-Phenylalanine => L-Tyrosine. Tetrahydrobiopterin + L-Phenylalanine + Oxygen <=> Dihydrobiopterin + L-Tyrosine + H2O (R01795, EC 1.14.16.1). Catalysed by phenylalanine-4-hydroxylase: phhA (AV940_09485).
L-Histidinol => L-Histidine. L-Histidinol + 2 NAD+ + H2O <=> L-Histidine + 2 NADH + 2 H+ (R01158, EC 1.1.1.23). Catalysed by histidinol dehydrogenase: hisD.
L-Leucine <=> 4-Methyl-2-oxopentanoate. L-Leucine + 2-Oxoglutarate <=> 4-Methyl-2-oxopentanoate + L-Glutamate (R01090, EC 2.6.1.42). Catalysed by branched-chain amino acid aminotransferase: AV940_19305.

## Modules complete in this genome
Valine/isoleucine biosynthesis, pyruvate => valine / 2-oxobutanoate => isoleucine (M00019)
Serine biosynthesis, glycerate-3P => serine (M00020)
Cysteine biosynthesis, serine => cysteine (M00021)
Shikimate pathway, phosphoenolpyruvate + erythrose-4P => chorismate (M00022)
Tryptophan biosynthesis, chorismate => tryptophan (M00023)
Histidine biosynthesis, PRPP => histidine (M00026)
Citrate cycle, first carbon oxidation, oxaloacetate => 2-oxoglutarate (M00010)
Glycolysis, core module involving three-carbon compounds (M00002)
PRPP biosynthesis, ribose-5P => PRPP (M00005)
Pentose phosphate pathway, non-oxidative phase, fructose-6P => ribose-5P (M00007)
Proline biosynthesis, glutamate => proline (M00015)
Lysine biosynthesis, succinyl-DAP pathway, aspartate => lysine (M00016)
Threonine biosynthesis, aspartate => homoserine => threonine (M00018)
Isoleucine biosynthesis, threonine => 2-oxobutanoate => isoleucine (M00570)
Leucine biosynthesis, 2-oxoisovalerate => 2-oxoisocaproate (M00432)
